Generic genome-scale metabolic model of Homo sapiens (WalhoutLab/eFPA): Terpenoid backbone biosynthesis
Organism: Homo sapiens
17 reactions and 15 genes.

1. HMR_1573, EC 2.3.3.10
   acetoacetyl-CoA + acetyl-CoA + H2O -> CoA + H+ + HMG-CoA  (mitochondria)
   Genes: HMGCS2
   Evidence: PMID 11479731, 11087424, 11108725, 1358203, 7893153

2. HMR_6901, EC 2.5.1.91
   farnesyl-PP + 7 isopentenyl-pPP -> all-trans-decaprenyl-diphosphate + 7 PPi  (cytosol)
   Genes: PDSS1 or PDSS2

3. HMR_6903, EC 2.5.1.39
   4-hydroxybenzoate + all-trans-decaprenyl-diphosphate -> 3-decaprenyl-4-hydroxybenzoate + PPi  (mitochondria)
   Genes: COQ2

4. HMR_6904, EC 1.14.13.-
   3-decaprenyl-4-hydroxybenzoate + H+ + NADPH + O2 -> 3,4-dihydroxy-5-all-trans-decaprenylbenzoate + H2O + NADP+  (mitochondria)
   Genes: COQ6

5. HMR_6905, EC 2.1.1.114
   3,4-dihydroxy-5-all-trans-decaprenylbenzoate + SAM -> 3-methoxy-4-hydroxy-5-all-trans-decaprenylbenzoate + H+ + SAH  (mitochondria)
   Genes: COQ3

6. HMR_6906, EC 4.1.1.-
   3-methoxy-4-hydroxy-5-all-trans-decaprenylbenzoate + H+ -> 2-methoxy-6-(all-trans-decaprenyl)phenol + CO2  (mitochondria)

7. HMR 6907, EC 1.14.13.-
   2-methoxy-6-(all-trans-decaprenyl)phenol + H+ + NADPH + O2 -> 2-methoxy-6-all trans-decaprenyl-2-methoxy-1,4-benzoquinol + H2O + NADP+  (mitochondria)
   Genes: COQ6

8. 2-Methoxy-6-Polyprenyl-1, 4-Benzoquinol Methylase, EC 2.1.1.201
   2-methoxy-6-all trans-decaprenyl-2-methoxy-1,4-benzoquinol + SAM -> 6-methoxy-3-methyl-2-all-trans-decaprenyl-1,4-benzoquinol + H+ + SAH  (mitochondria)
   Genes: COQ5

9. HMR 6909, EC 1.14.-.-
   6-methoxy-3-methyl-2-all-trans-decaprenyl-1,4-benzoquinol + H+ + NADPH + O2 -> 3-demethylubiquinol-10 + H2O + NADP+  (mitochondria)
   Genes: COQ7

10. 3-Demethylubiquinol 3-O-Methyltransferase, EC 2.1.1.64
   3-demethylubiquinol-10 + SAM -> H+ + SAH + ubiquinol  (mitochondria)
   Genes: COQ3

11. HMR_7170, EC 1.8.3.5, 1.8.3.6
   farnesylcysteine + H2O + O2 -> 2-trans,6-trans-farnesal + cysteine + H2O2  (cytosol)
   Genes: PCYOX1

12. HMR_7165
   [protein] + cysteine -> [protein]-L-cysteine + H2O  (cytosol)

13. HMR_7166, EC 2.5.1.58
   [protein]-L-cysteine + farnesyl-PP -> PPi + S-farnesyl-protein  (cytosol)
   Genes: (FNTA and FNTB) or CHURC1-FNTB

14. HMR_7167, EC 3.4.22.-
   H2O + S-farnesyl-protein -> [protein C terminal]-S-farnesyl-L-cysteine + protein N terminal  (cytosol)
   Genes: ZMPSTE24

15. HMR_7168, EC 2.1.1.100
   [protein C terminal]-S-farnesyl-L-cysteine + SAM -> [protein C terminal]-S-farnesyl-L-cysteine-methyl ester + SAH  (cytosol)
   Genes: ICMT

16. HMR_7169
   [protein C terminal]-S-farnesyl-L-cysteine-methyl ester + H2O -> protein C terminal + S-[(2E,6E)-farnesyl]-L-cysteine methyl ester  (cytosol)

17. HMR_9722, EC 1.6.5.2
   H+ + NADH + phylloquinone -> NAD+ + phylloquinol  (cytosol)
   Genes: NQO1

Genes: HMGCS2, PDSS1, PDSS2, COQ2, COQ6, COQ3, COQ5, COQ7, FNTA, FNTB, CHURC1-FNTB, ZMPSTE24, ICMT, PCYOX1, NQO1